Aminosugar metabolism in Helicobacter pylori Hp H 1
Subsystem of AGORA2 Helicobacter pylori Hp H 1, a genome-scale metabolic model of Helicobacter pylori Hp H 1, version 2.01. It holds 10 reactions and 11 genes.
Reactions are grouped by the subsystem they have in other AGORA2 strains.

- N-acetyl-D-glucosamine 6-phosphate(2-) <-> N-Acetyl-D-glucosamine 1-phosphate in the cytoplasm. Phosphoacetylglucosamine Mutase (EC 5.4.2.3), encoded by WP_001922769.1 or HPHPH1_RS03250. MetaNetX MNXR95250.
- N-Acetyl-D-glucosamine 1-phosphate + H+ + UTP -> Diphosphate + UDP-N-acetyl-alpha-D-glucosamine(2-) in the cytoplasm. UDP-N-Acetylglucosamine Diphosphorylase (EC 2.7.7.23), encoded by 992058.3.742_5_4.peg. MetaNetX MNXR105033.
- UDP-N-acetyl-alpha-D-glucosamine(2-) <-> UDP-N-acetyl-D-galactosamine(2-) in the cytoplasm. UDP-N-Acetylglucosamine 4-Epimerase (EC 5.1.3.7), encoded by HPHPH1_RS04535. MetaNetX MNXR55978.
- (R)-3-Hydroxytetradecanoyl-[acyl-carrier protein] + UDP-N-acetyl-alpha-D-glucosamine(2-) <-> acyl carrier protein + UDP-3-O-(3-hydroxytetradecanoyl)-N-acetylglucosamine in the cytoplasm. UDP-N-acetylglucosamine acyltransferase (EC 2.3.1.129), encoded by WP_001923878.1 or HPHPH1_RS09250. MetaNetX MNXR38095.
- Phosphoenolpyruvate + UDP-N-acetyl-alpha-D-glucosamine(2-) <-> phosphate + UDP-N-acetyl-3-O-(1-carboxyvinyl)-D-glucosamine in the cytoplasm. UDP-N-acetylglucosamine 1-carboxyvinyltransferase (EC 2.5.1.7), encoded by WP_001923238.1 or HPHPH1_RS05810. MetaNetX MNXR55980.
- N-acetyl-D-mannosamine 6-phosphate(2-) + H2O + Phosphoenolpyruvate -> N-Acetylneuraminate 9-phosphate + phosphate in the cytoplasm. N-Acetylneuraminate 9-Phosphate Pyruvate-Lyase (Pyruvate-Phosphorylating) (EC 2.5.1.57), encoded by WP_000655127.1. MetaNetX MNXR95288.
- N-acetyl-D-mannosamine + H2O + Phosphoenolpyruvate -> N-acetylneuraminate + phosphate in the cytoplasm. N-acetylneuraminate synthase (EC 2.5.1.56, 4.1.3.19), encoded by WP_000655127.1. MetaNetX MNXR26433.
- N-acetylneuraminate + CTP -> CMP-N-acetyl-beta-neuraminate(2-) + Diphosphate in the cytoplasm. CMP Sialic Acid Synthase (EC 2.7.7.43), encoded by HPHPH1_RS04335. MetaNetX MNXR68555.
- UDP-glucosamine <-> UDP-galactosamine in the cytoplasm. UDPglucosamine 4-epimerase, encoded by HPHPH1_RS04535.
- D-Fructose 6-phosphate + L-glutamine -> D-Glucosamine 6-phosphate + L-glutamate in the cytoplasm. Glutamine-Fructose-6-Phosphate Transaminase (EC 2.6.1.16), encoded by 992058.3.1467.peg. MetaNetX MNXR100107.